Sphingolipid metabolism in Hoylesella enoeca
Subsystem of 76123.5 (emmamglass/PATHGENN), a genome-scale metabolic model of Hoylesella enoeca. It holds 3 reactions and 9 genes.
The model file names no subsystems; reactions are grouped by the subsystem or pathway that their identifiers have in BiGG, VMH, KEGG or MetaCyc, so a group may be only a fragment of its pathway.
The model names genes by KEGG entries, such as chg:AXF12_02495. These are probably homologs, not this organism's own genes.

1. R06099, EC 3.2.1.23
   LacCer + H2O <-> alpha-D-Galactose + Glucocerebroside  (cytosol)
   Genes: chg:AXF12_02495 or peo:AS203_11260 or pbk:Back11_57910 or lrs:PX52LOC_03356 or peo:AS203_11800 or alus:STSP2_02529

2. Sulfatide sulfohydrolase, EC 3.1.6.1, 3.1.6.8
   Sulfatide + H2O <-> Sulfate + Cerebroside + H+  (cytosol)
   Genes: btho:Btheta7330_04967

3. Acylneuraminyl hydrolase, EC 3.2.1.18
   Cerebroside + 5-acetamido-3,5-dideoxy-D-glycero-beta-D-galacto-non-2-ulopyranosonate <-> GM4 + H2O  (cytosol)
   Genes: peo:AS203_07660 or grw:FTO74_06220